One subsystem of AGORA2 Staphylococcus aureus M1510, a genome-scale metabolic model of Staphylococcus aureus M1510, version 2.01: 180 reactions and 144 genes (part 2 of 2).

- ATP [cytosol] + Glycyl-L-methionine [extracellular space] + H2O [cytosol] -> ADP [cytosol] + Glycyl-L-methionine [cytosol] + H+ [cytosol] + phosphate [cytosol]. Glycyl-L-methionine transport via ABC system, encoded by (WWS_RS08460 or WWS_RS08440) or (WWS_RS08430 or WWS_RS08470) or (WWS_RS08455 or WWS_RS08435) or WWS_RS16460 or (WWS_RS05075 or WWS_RS08450 or WWS_RS08445).
- ATP [cytosol] + Glycylphenylalanine [extracellular space] + H2O [cytosol] -> ADP [cytosol] + Glycylphenylalanine [cytosol] + H+ [cytosol] + phosphate [cytosol]. Glycyl-L-phenylalanine transport via ABC system, encoded by (WWS_RS08440 or WWS_RS08460) or (WWS_RS08470 or WWS_RS08430) or (WWS_RS08455 or WWS_RS08435) or WWS_RS16460 or (WWS_RS08450 or WWS_RS08445 or WWS_RS05075).
- ATP [cytosol] + Glycylproline [extracellular space] + H2O [cytosol] -> ADP [cytosol] + Glycylproline [cytosol] + H+ [cytosol] + phosphate [cytosol]. Glycyl-L-proline transport via ABC system, encoded by (WWS_RS08440 or WWS_RS08460) or (WWS_RS08430 or WWS_RS08470) or (WWS_RS08435 or WWS_RS08455) or WWS_RS16460 or (WWS_RS05075 or WWS_RS08450 or WWS_RS08445).
- ATP [cytosol] + Glycyl-L-tyrosine [extracellular space] + H2O [cytosol] -> ADP [cytosol] + Glycyl-L-tyrosine [cytosol] + H+ [cytosol] + phosphate [cytosol]. Glycyl-L-tyrosine transport via ABC system, encoded by (WWS_RS08440 or WWS_RS08460) or (WWS_RS08470 or WWS_RS08430) or (WWS_RS08455 or WWS_RS08435) or WWS_RS16460 or (WWS_RS08445 or WWS_RS08450 or WWS_RS05075).
- Glycine [extracellular space] + H+ [extracellular space] <-> Glycine [cytosol] + H+ [cytosol]. Glycine Reversible Transport via Proton Symport, encoded by 1169277.3.1682_7.peg or 1169277.3.2429_7.peg.
- H2O [extracellular space] <-> H2O [cytosol]. H2O Transport via Diffusion, no gene assigned.
- Hydrogen sulfide [extracellular space] <-> Hydrogen sulfide [cytosol]. h2s transport (diffusion), no gene assigned.
- ATP [cytosol] + H2O [cytosol] + Protoheme [extracellular space] -> ADP [cytosol] + H+ [cytosol] + Protoheme [cytosol] + phosphate [cytosol]. Heme transport via ABC system (EC 3.6.3.41), encoded by WWS_RS15060 and WWS_RS15055 and (WWS_RS04470 or WWS_RS15065 or WWS_RS08675).
- ATP [cytosol] + H2O [cytosol] + Hg2+ [cytosol] -> ADP [cytosol] + H+ [cytosol] + Hg2+ [extracellular space] + phosphate [cytosol]. Mercury (Hg+2) ABC transporter, encoded by WWS_RS16900.
- L-histidine [cytosol] <-> L-histidine [extracellular space]. Transport of L-Histidine by Y+ Transporter, encoded by 1169277.3.2307_16.peg.
- H+ [extracellular space] + L-isoleucine [extracellular space] <-> H+ [cytosol] + L-isoleucine [cytosol]. L-isoleucine reversible transport via proton symport, encoded by WWS_RS04820 or WWS_RS10820 or WWS_RS05400.
- H+ [extracellular space] + Inosine [extracellular space] <-> H+ [cytosol] + Inosine [cytosol]. Inosine Transport in via Proton Symport, Reversible, encoded by WWS_RS06415.
- Lactose [extracellular space] + Phosphoenolpyruvate [cytosol] -> Lactose 6-phosphate [cytosol] + Pyruvate [cytosol]. Lactose transport via PEP:Pyr PTS (EC 2.8.3.1), encoded by WWS_RS15130 or WWS_RS15135 or WWS_RS15130.
- H+ [extracellular space] + L-leucine [extracellular space] <-> H+ [cytosol] + L-leucine [cytosol]. L-leucine reversible transport via proton symport, encoded by WWS_RS05400 or WWS_RS10820 or WWS_RS04820.
- H+ [extracellular space] + L-lysine [cytosol] -> H+ [cytosol] + L-lysine [extracellular space]. L-lysine transport out via proton antiport (cytoplasm to extracellular), encoded by WWS_RS07980.
- H+ [extracellular space] + L-lactate [extracellular space] <-> H+ [cytosol] + L-lactate [cytosol]. L-Lactate Reversible Transport via Proton Symport, encoded by WWS_RS15970 or WWS_RS04445.
- L-malate [extracellular space] + Sodium [extracellular space] <-> L-malate [cytosol] + Sodium [cytosol]. na1[c]/malate symporter, encoded by WWS_RS17575.
- H+ [extracellular space] + L-malate [extracellular space] <-> H+ [cytosol] + L-malate [cytosol]. L-malate reversible transport via proton symport, encoded by WWS_RS17575.
- ATP [cytosol] + H2O [cytosol] + Maltohexaose [extracellular space] -> ADP [cytosol] + H+ [cytosol] + Maltohexaose [cytosol] + phosphate [cytosol]. maltohexaose transport via ABC system, encoded by WWS_RS04970 or WWS_RS04975 or WWS_RS04960 or WWS_RS04965.
- ATP [cytosol] + H2O [cytosol] + maltotriose [extracellular space] -> ADP [cytosol] + H+ [cytosol] + maltotriose [cytosol] + phosphate [cytosol]. Maltotriose transport via ABC system (EC 3.6.3), encoded by WWS_RS04975 and WWS_RS04960 and WWS_RS04970 and WWS_RS04965.
- ATP [cytosol] + H2O [cytosol] + Maltose [extracellular space] -> ADP [cytosol] + H+ [cytosol] + Maltose [cytosol] + phosphate [cytosol]. maltose transport via ABC system (EC 3.6.3.19), encoded by WWS_RS04960 or WWS_RS04960 or (WWS_RS04965 and WWS_RS04970 and WWS_RS04975).
- Maltose [extracellular space] + Phosphoenolpyruvate [cytosol] -> Maltose 6-phosphate [cytosol] + Pyruvate [cytosol]. maltose transport via PEP:Pyr PTS, encoded by WWS_RS08905 and WWS_RS05100 and WWS_RS05100 and unknown gene.
- D-Mannose 6-phosphate [extracellular space] + 2 phosphate [cytosol] -> D-Mannose 6-phosphate [cytosol] + 2 phosphate [extracellular space]. Mannose-6-phosphate transport via phosphate antiport, encoded by WWS_RS05000.
- ATP [cytosol] + H2O [cytosol] + D-Mannose [extracellular space] -> ADP [cytosol] + H+ [cytosol] + D-Mannose [cytosol] + phosphate [cytosol]. mannose transport via ABC transporter, no gene assigned.
- D-Mannose [extracellular space] + Phosphoenolpyruvate [cytosol] -> D-Mannose 6-phosphate [cytosol] + Pyruvate [cytosol]. D-mannose transport via PEP:Pyr PTS, encoded by unknown gene and WWS_RS17315 and WWS_RS08905 and WWS_RS17315 and WWS_RS17315.
- ATP [cytosol] + H2O [cytosol] + L-methionyl-L-alanine [extracellular space] -> ADP [cytosol] + H+ [cytosol] + L-methionyl-L-alanine [cytosol] + phosphate [cytosol]. L-methionyl-L-alanine transport via ABC system, encoded by (WWS_RS08460 or WWS_RS08440) or (WWS_RS08470 or WWS_RS08430) or (WWS_RS08435 or WWS_RS08455) or WWS_RS16460 or (WWS_RS08450 or WWS_RS08445 or WWS_RS05075).
- ATP [cytosol] + H2O [cytosol] + D-Methionine [extracellular space] -> ADP [cytosol] + H+ [cytosol] + D-Methionine [cytosol] + phosphate [cytosol]. D-methionine transport via ABC system, encoded by (WWS_RS06040 or WWS_RS08050) and unknown gene and (WWS_RS06035 or WWS_RS08045).
- ATP [cytosol] + H2O [cytosol] + L-Methionine Sulfoxide [extracellular space] -> ADP [cytosol] + H+ [cytosol] + L-Methionine Sulfoxide [cytosol] + phosphate [cytosol]. L-methionine S-oxide transport via ABC system, encoded by (WWS_RS06035 or WWS_RS08045) and unknown gene and (WWS_RS08050 or WWS_RS06040).
- ATP [cytosol] + H2O [cytosol] + L-methionine-R-sulfoxide [extracellular space] -> ADP [cytosol] + H+ [cytosol] + L-methionine-R-sulfoxide [cytosol] + phosphate [cytosol]. L-methionine R-oxide transport via ABC system, encoded by (WWS_RS06035 or WWS_RS08045) and unknown gene and (WWS_RS08050 or WWS_RS06040).
- ATP [cytosol] + H2O [cytosol] + L-methionine [extracellular space] -> ADP [cytosol] + H+ [cytosol] + L-methionine [cytosol] + phosphate [cytosol]. L-methionine transport via ABC system, encoded by 1169277.3.2672_28.peg or 1169277.3.2674_26.peg or 1169277.3.382_23.peg.
- H+ [extracellular space] + L-methionine [extracellular space] <-> H+ [cytosol] + L-methionine [cytosol]. L-methionine reversible transport via proton symport, encoded by 1169277.3.2317.peg.
- Menaquinone 8 [cytosol] <-> Menaquinone 8 [extracellular space]. Menaquinone Secretion/ Uptake (Menaquinone 8), no gene assigned.
- D-Mannitol [extracellular space] + Phosphoenolpyruvate [cytosol] -> D-Mannitol 1-phosphate [cytosol] + Pyruvate [cytosol]. mannitol transport via PEP:Pyr PTS, encoded by unknown gene and WWS_RS14930 and WWS_RS14930 and WWS_RS08905 and WWS_RS14940.
- ATP [cytosol] + H2O [cytosol] + Mn2+ [extracellular space] -> ADP [cytosol] + H+ [cytosol] + Mn2+ [cytosol] + phosphate [cytosol]. manganese transport via ABC system (EC 3.6.3.35), encoded by WWS_RS07035 and WWS_RS07030 and unknown gene and WWS_RS07025.
- H+ [extracellular space] + Mn2+ [extracellular space] -> H+ [cytosol] + Mn2+ [cytosol]. manganese transport in via proton symport, encoded by WWS_RS09010.
- Menaquinone 7 [cytosol] -> Menaquinone 7 [extracellular space]. Menaquinone 7 secretion, no gene assigned.
- H+ [cytosol] + Nicotinate [cytosol] <-> H+ [extracellular space] + Nicotinate [extracellular space]. Nicotinic acid transport by proton symport reversible, no gene assigned.
- H+ [extracellular space] + Sodium [cytosol] -> H+ [cytosol] + Sodium [extracellular space]. sodium transport out via proton antiport, encoded by (WWS_RS16325 or WWS_RS08540 or WWS_RS07015) or (WWS_RS15645 and (WWS_RS16325 or WWS_RS08540 or WWS_RS07015)).
- H+ [cytosol] + Nicotinamide [cytosol] <-> H+ [extracellular space] + Nicotinamide [extracellular space]. Nicotinamide transport by proton symport reversible, no gene assigned.
- Ammonium [extracellular space] <-> Ammonium [cytosol]. Transport of Ammonium ion (EC 3.2.1.18), no gene assigned.
- ATP [cytosol] + H2O [cytosol] + nickel [extracellular space] -> ADP [cytosol] + H+ [cytosol] + nickel [cytosol] + phosphate [cytosol]. nickel transport via ABC system (EC 3.6.3.24), encoded by WWS_RS17590.
- H+ [extracellular space] + Nitrate [extracellular space] -> H+ [cytosol] + Nitrate [cytosol]. nitrate transport in via proton symport, encoded by WWS_RS16070.
- Nitrite [cytosol] + Nitrate [extracellular space] -> Nitrite [extracellular space] + Nitrate [cytosol]. nitrate transport in via nitrite antiport, encoded by 1169277.3.2380_15.peg.
- O2 [extracellular space] -> O2 [cytosol]. O2 transport in via diffusion, no gene assigned.
- ATP [cytosol] + H2O [cytosol] + Lead [cytosol] -> ADP [cytosol] + H+ [cytosol] + Lead [extracellular space] + phosphate [cytosol]. Lead (Pb+2) ABC transporter, encoded by WWS_RS16900.
- Pimelate [extracellular space] <-> Pimelate [cytosol]. pimelate transport via diffusion, reversible, no gene assigned.
- ATP [cytosol] + H2O [cytosol] + phosphate [extracellular space] -> ADP [cytosol] + H+ [cytosol] + 2 phosphate [cytosol]. phosphate transport via ABC system (EC 3.6.3.27), encoded by WWS_RS10715 and WWS_RS10720 and WWS_RS10725 and WWS_RS10730.
- H+ [extracellular space] + phosphate [extracellular space] -> H+ [cytosol] + phosphate [cytosol]. PIt6b irreversible, encoded by WWS_RS07185.
- 3 Sodium [extracellular space] + phosphate [extracellular space] -> 3 Sodium [cytosol] + phosphate [cytosol]. PIt7ir, encoded by WWS_RS04420.
- Sodium [extracellular space] + (R)-Pantothenate [extracellular space] -> Sodium [cytosol] + (R)-Pantothenate [cytosol]. Pantothenate sodium symporter, encoded by 1169277.3.1887_1.peg.
- H+ [cytosol] + Diphosphate [cytosol] -> H+ [extracellular space] + Diphosphate [extracellular space]. Diphosphate export via proton symport, encoded by WWS_RS07185.
- L-proline [extracellular space] <-> L-proline [cytosol]. Transport of Proline via Pat4, encoded by WWS_RS06670.
- H+ [extracellular space] + L-proline [extracellular space] -> H+ [cytosol] + L-proline [cytosol]. L proline transport in via proton symport, encoded by WWS_RS06670.
- Sodium [extracellular space] + L-proline [extracellular space] -> Sodium [cytosol] + L-proline [cytosol]. Na+/Proline-L Symporter, encoded by WWS_RS13680.
- ATP [cytosol] + H2O [cytosol] + Putrescine [extracellular space] -> ADP [cytosol] + H+ [cytosol] + phosphate [cytosol] + Putrescine [cytosol]. Putrescine-ABC transport (EC 3.6.3.31), encoded by unknown gene and WWS_RS08990 and WWS_RS08980 and WWS_RS08985 and unknown genes and WWS_RS08995.
- H+ [extracellular space] + Riboflavin [extracellular space] <-> H+ [cytosol] + Riboflavin [cytosol]. riboflavin transport in via proton symport reversible, encoded by WWS_RS11185.
- Phosphoenolpyruvate [cytosol] + Salicin [extracellular space] -> Pyruvate [cytosol] + Salicin 6-phosphate [cytosol]. salicin transport via PEP:Pyr PTS, encoded by unknown genes and WWS_RS08905 and unknown gene.
- Phosphoenolpyruvate [cytosol] + D-glucitol [extracellular space] -> Pyruvate [cytosol] + D-Sorbitol 6-phosphate [cytosol]. D sorbitol transport via PEPPyr PTS, encoded by WWS_RS08905 and unknown genes.
- H+ [extracellular space] + L-serine [extracellular space] <-> H+ [cytosol] + L-serine [cytosol]. L-serine reversible transport via proton symport, encoded by WWS_RS12500 or WWS_RS16320.
- ATP [cytosol] + H2O [cytosol] + Siroheme [extracellular space] -> ADP [cytosol] + H+ [cytosol] + phosphate [cytosol] + Siroheme [cytosol]. Siroheme transport via ABC system, no gene assigned.
- H+ [extracellular space] + sulfate [extracellular space] <-> H+ [cytosol] + sulfate [cytosol]. sulfate transport in via proton symport, no gene assigned.
- ATP [cytosol] + H2O [cytosol] + Spermidine [extracellular space] -> ADP [cytosol] + H+ [cytosol] + phosphate [cytosol] + Spermidine [cytosol]. spermidine transport via ABC system (EC 3.6.3.31), encoded by WWS_RS08990 and unknown gene and WWS_RS08985 and WWS_RS08980 and unknown genes and WWS_RS08995.
- H+ [extracellular space] + Succinate [extracellular space] <-> H+ [cytosol] + Succinate [cytosol]. succinate transport via proton symport, no gene assigned.
- Phosphoenolpyruvate [cytosol] + Sucrose [extracellular space] -> Pyruvate [cytosol] + Sucrose 6-phosphate [cytosol]. sucrose transport via PEP:Pyr PTS (EC 2.7.1.69), encoded by unknown gene and WWS_RS16025 and WWS_RS08905 and WWS_RS16025.
- H+ [extracellular space] + Thymidine [extracellular space] <-> H+ [cytosol] + Thymidine [cytosol]. Thymidine Transport in via Proton Symport Reversible, encoded by WWS_RS06415.
- Sodium [extracellular space] + Thymidine [extracellular space] -> Sodium [cytosol] + Thymidine [cytosol]. Thymidine Transport in via Sodium Symport, encoded by WWS_RS05435.
- ATP [cytosol] + H2O [cytosol] + Thiamin [extracellular space] -> ADP [cytosol] + H+ [cytosol] + phosphate [cytosol] + Thiamin [cytosol]. thiamine transport via ABC system, no gene assigned.
- Thiamin [extracellular space] <-> Thiamin [cytosol]. Thiamine Transprot (Passive - Red Blood Cell), no gene assigned.
- H+ [extracellular space] + Trimethylamine N-oxide [extracellular space] <-> H+ [cytosol] + Trimethylamine N-oxide [cytosol]. Trimethylamine N-oxide transport via proton symport, reversible, no gene assigned.
- H+ [extracellular space] + trimethylamine [extracellular space] <-> H+ [cytosol] + trimethylamine [cytosol]. Trimethylamine transport via proton symport, reversible, no gene assigned.
- Phosphoenolpyruvate [cytosol] + Trehalose [extracellular space] -> Pyruvate [cytosol] + alpha,alpha-Trehalose 6-phosphate [cytosol]. trehalose transport via PEP:Pyr PTS (EC 2.7.1.69), encoded by WWS_RS06095 and WWS_RS08905 and unknown gene and WWS_RS06095.
- H+ [extracellular space] + uracil [extracellular space] -> H+ [cytosol] + uracil [cytosol]. uracil transport in via proton symport, encoded by WWS_RS09790.
- Urea [extracellular space] <-> Urea [cytosol]. Urea Transport via Facilitate Diffusion, encoded by WWS_RS15580.
- H+ [extracellular space] + Uridine [extracellular space] <-> H+ [cytosol] + Uridine [cytosol]. Uridine Transport in via Proton Symport Reversible, encoded by WWS_RS06415.
- Sodium [extracellular space] + Uridine [extracellular space] -> Sodium [cytosol] + Uridine [cytosol]. Uridine Transport in via Sodium Symport, encoded by WWS_RS05435.
- H+ [extracellular space] + L-valine [extracellular space] <-> H+ [cytosol] + L-valine [cytosol]. L-valine reversible transport via proton symport, encoded by WWS_RS05400 or WWS_RS10820 or WWS_RS04820.
- H+ [extracellular space] + Xanthine [extracellular space] -> H+ [cytosol] + Xanthine [cytosol]. xanthine transport in via proton symport, encoded by 1169277.3.333.peg.
- ATP [cytosol] + H2O [cytosol] + Zinc [extracellular space] -> ADP [cytosol] + H+ [cytosol] + phosphate [cytosol] + Zinc [cytosol]. zinc transport via ABC system (EC 3.6.3.5), encoded by WWS_RS11825 and unknown gene and WWS_RS11830.
- L-glutamate [extracellular space] + Sodium [extracellular space] -> L-glutamate [cytosol] + Sodium [cytosol]. Major Facilitator (Mfs) Tcdb:2.A.18.6.3, encoded by WWS_RS15860.
- formaldehyde [extracellular space] <-> formaldehyde [cytosol]. Free Diffusion, no gene assigned.
- Chloride [extracellular space] <-> Chloride [cytosol]. Major Facilitator(MFS) TCDB:2.A.1.14.6, no gene assigned.
- Adenosylcobalamin [extracellular space] + ATP [cytosol] + H2O [cytosol] -> Adenosylcobalamin [cytosol] + ADP [cytosol] + H+ [cytosol] + phosphate [cytosol]. Adenosylcobalamin transport via ABC system, encoded by 1169277.3.2167_55.peg or 1169277.3.549_55.peg.
- Adenosylcobalamin [cytosol] -> Adenosylcobalamin [extracellular space]. Release of B12 by SIMPle Diffusion, no gene assigned.
- ATP [cytosol] + Cob(I)alamin [extracellular space] + H2O [cytosol] -> ADP [cytosol] + Cob(I)alamin [cytosol] + H+ [cytosol] + phosphate [cytosol]. Cob(1)alamin transport via ABC system (EC 3.6.3.33), no gene assigned.
- Cob(I)alamin [cytosol] -> Cob(I)alamin [extracellular space]. Cobalamin secretion, no gene assigned.
- ATP [cytosol] + Cu2+ [extracellular space] + H2O [cytosol] -> ADP [cytosol] + Cu2+ [cytosol] + H+ [cytosol] + phosphate [cytosol]. Copper transport via ABC system (EC 3.6.3.4), encoded by WWS_RS16900.
- ATP [cytosol] + Cu2+ [cytosol] + H2O [cytosol] -> ADP [cytosol] + Cu2+ [extracellular space] + H+ [cytosol] + phosphate [cytosol]. Copper export via ATPase (EC 3.6.3, 3.6.3.4), encoded by WWS_RS16900.
- ATP [cytosol] + H2O [cytosol] + potassium [extracellular space] -> ADP [cytosol] + H+ [extracellular space] + potassium [cytosol] + phosphate [cytosol]. H+/K+ Gastric/Non-Gastric P-ATPase And ABC ATPase (EC 3.6.3.10, 3.6.3.12), encoded by (WWS_RS14560 or WWS_RS04290) or (WWS_RS04285 or WWS_RS14565) or (WWS_RS14555 or WWS_RS04295).
- potassium [extracellular space] <-> potassium [cytosol]. potassium transport via uniport reversible (facilitated diffusion), no gene assigned.
- H+ [extracellular space] + potassium [cytosol] -> H+ [cytosol] + potassium [extracellular space]. potassium proton antiporter irreversible, encoded by WWS_RS08925.
- potassium [cytosol] + Ammonium [extracellular space] -> potassium [extracellular space] + Ammonium [cytosol]. ammonium transport out via K+ antiport, encoded by WWS_RS14365.
- ATP [cytosol] + H2O [cytosol] + magnesium [extracellular space] -> ADP [cytosol] + H+ [cytosol] + magnesium [cytosol] + phosphate [cytosol]. magnesium transport via ABC system (EC 3.6.3.2), no gene assigned.
- magnesium [cytosol] <-> magnesium [extracellular space]. magnesium transport in/out via permease (no H+), encoded by WWS_RS15870 or WWS_RS16020.
- ATP [cytosol] + H2O [cytosol] + D-ribose [cytosol] -> ADP [cytosol] + H+ [cytosol] + phosphate [cytosol] + D-ribose [extracellular space]. D-ribose transport out via ABC system, encoded by unknown gene and WWS_RS05235 and unknown genes.
- ATP [cytosol] + H2O [cytosol] + D-ribose [extracellular space] -> ADP [cytosol] + H+ [cytosol] + phosphate [cytosol] + D-ribose [cytosol]. D-ribose transport via ABC system (EC 3.6.3.17), encoded by (unknown gene and WWS_RS05235 and unknown genes or WWS_RS05240.

Subsystem: Transport, extracellular